KBase model GCF_000743945.1: Valine, leucine and isoleucine degradation
Organism: Basilea psittacipulmonis DSM 24701
3 reactions.
The model file names no subsystems; reactions are grouped by the subsystem or pathway that their identifiers have in BiGG, VMH, KEGG or MetaCyc, so a group may be only a fragment of its pathway.

1. L-Isoleucine:2-oxoglutarate aminotransferase (rxn01575_c0), EC 2.6.1.42
   L-Glutamate + 3MOP → 2-Oxoglutarate + L-Isoleucine  (cytosol)

2. L-Valine:NAD+ oxidoreductase(deaminating) (rxn01045_c0), EC 1.4.1.-, 1.4.1.23, 1.4.1.9
   NADH + NH3 + H+ + 3-Methyl-2-oxobutanoate → H2O + NAD + L-Valine  (cytosol)

3. L-leucine:NAD+ oxidoreductase(deaminating) (rxn00804_c0), EC 1.4.1.9
   NADH + NH3 + H+ + 4MOP → H2O + NAD + L-Leucine  (cytosol)